One subsystem of IAI1 (AuReMe/MeneVal), a genome-scale metabolic model of an organism or community that the file does not name: 4 reactions and 12 genes.

- a nascent peptidoglycan with (L-alanyl-γ-D-glutamyl-meso-2,6-diaminopimeloyl-D-alanyl-D-alanine) pentapeptide + H2O -> a nascent peptidoglycan with (L-alanyl-γ-D-glutamyl-meso-2,6-diaminopimeloyl-D-alanine) tetrapeptide + D-alanine in the cytosol. beta-lactamase/D-alanine carboxypeptidase, encoded by (ECIAI1_0878) or (ECIAI1_0615) or (ECIAI1_3330) or (ECIAI1_2080) or (ECIAI1_3535) or (ECIAI1_0147) or (ECIAI1_4387) or (ECIAI1_0371).
- H2O + a nascent peptidoglycan with (L-alanyl-γ-D-glutamyl-meso-2,6-diaminopimeloyl-D-alanine) tetrapeptide -> a nascent peptidoglycan with (L-alanyl-γ-D-glutamyl-meso-2,6-diaminopimelate) tripeptide + D-alanine in the cytosol. L,D-carboxypeptidase A, encoded by ECIAI1_1210.
- a nascent peptidoglycan with (L-alanyl-γ-D-glutamyl-meso-2,6-diaminopimeloyl-D-alanyl-D-alanine) pentapeptide + ditrans,octacis-undecaprenyldiphospho-[(N-acetyl-β-D-glucosaminyl)-(1,4)-]-N-acetyl-α-D-muramoyl-L-alanyl-γ-D-glutamyl-meso-2,6-diaminopimeloyl-D-alanyl-D-alanine -> a nascent peptidoglycan with (L-alanyl-γ-D-glutamyl-meso-2,6-diaminopimeloyl-D-alanyl-D-alanine) pentapeptide + di-trans,octa-cis-undecaprenyl diphosphate in the cytosol. fused glycosyl transferase; transpeptidase, encoded by (ECIAI1_0147) or (ECIAI1_3356) or (ECIAI1_0083) or (ECIAI1_3535).
- a nascent peptidoglycan with (L-alanyl-γ-D-glutamyl-meso-2,6-diaminopimeloyl-D-alanyl-D-alanine) pentapeptide + a peptidoglycan with (L-alanyl-γ-D-glutamyl-meso-2,6-diaminopimeloyl-D-alanine) tetrapeptide -> a nascent peptidoglycan with D,D cross-links (meso-diaminopimelate containing) + D-alanine in the cytosol. peptidoglycan transpeptidase (Gram-negative bacteria), encoded by (ECIAI1_0615) or (ECIAI1_3330) or (ECIAI1_0878) or (ECIAI1_2080) or (ECIAI1_0619) or (ECIAI1_0083) or (ECIAI1_3535) or (ECIAI1_0147) or (ECIAI1_4387) or (ECIAI1_0371).

Genes: ECIAI1_0878, ECIAI1_0615, ECIAI1_3330, ECIAI1_2080, ECIAI1_3535, ECIAI1_0147, ECIAI1_4387, ECIAI1_0371, ECIAI1_3356, ECIAI1_0083, ECIAI1_0619, ECIAI1_1210

Subsystem: peptidoglycan maturation (meso-diaminopimelate containing)